One subsystem of AGORA2 Salmonella enterica subsp enterica serovar Agona str SH11G1113, a genome-scale metabolic model of Salmonella enterica subsp enterica serovar Agona str SH11G1113, version 2.01: 20 reactions and 30 genes.

- L-aspartate + H2O + O2 -> Hydrogen peroxide + Ammonium + Oxaloacetate in the cytosol. L-aspartate oxidase (EC 1.4.3.16), encoded by WP_000989185.1 or F434_RS33790. MetaNetX MNXR81763.
- L-aspartate + Fumarate -> H+ + Iminoaspartate + Succinate in the cytosol. L-aspartate oxidase (EC 1.4.3.16), no gene assigned.
- Dihydroxyacetone phosphate + Iminoaspartate -> 2 H2O + phosphate + quinolinate(2-) in the cytosol. quinolinate synthase (EC 4.1.99.-), encoded by 1263410.4.2879.peg. MetaNetX MNXR84092.
- 2 H+ + 5-Phospho-alpha-D-ribose 1-diphosphate + quinolinate(2-) -> CO2 + Nicotinate D-ribonucleotide + Diphosphate in the cytosol. Nicotinate-Nucleotide Diphosphorylase (Carboxylating) (EC 2.4.2.19), encoded by 1263410.4.3461.peg. Rhea 12736; KEGG R03348; MetaNetX MNXR101980.
- ATP + H+ + Nicotinate D-ribonucleotide -> Deamino-NAD+ + Diphosphate in the cytosol. Nicotinate-Nucleotide Adenylyltransferase (EC 2.7.7.1, 2.7.7.18), encoded by 1263410.4.902.peg. Rhea 22863; KEGG R03005; MetaNetX MNXR101978.
- ATP + Deamino-NAD+ + Ammonium -> AMP + H+ + NAD+ + Diphosphate in the cytosol. NAD synthase (nh3) (EC 6.3.1.5, 6.3.5.1), encoded by 1263410.4.4050.peg. Rhea 21191; KEGG R00189; MetaNetX MNXR101897.
- ATP + Deamino-NAD+ + L-glutamine + H2O -> AMP + L-glutamate + H+ + NAD+ + Diphosphate in the cytosol. NAD Synthase (Glutamine-Hydrolysing) (EC 6.3.5.1), encoded by WP_000970051.1. Rhea 24387; KEGG R00257; MetaNetX MNXR97678.
- 5,6-Dimethylbenzimidazole + Nicotinate D-ribonucleotide -> N1-(5-Phospho-alpha-D-ribosyl)-5,6-dimethylbenzimidazole + H+ + Nicotinate in the cytosol. Nicotinate-nucleotide dimethylbenzimidazole phosphoribosyltransferase (EC 2.4.2.21), encoded by F434_RS34995 or WP_001193986.1. MetaNetX MNXR3837.
- H+ + Nicotinate + 5-Phospho-alpha-D-ribose 1-diphosphate -> Nicotinate D-ribonucleotide + Diphosphate in the cytosol. NAPRTase (EC 2.4.2.11), encoded by WP_000191407.1 or F434_RS40170. MetaNetX MNXR101910.
- H2O + Nicotinate D-ribonucleotide -> Nicotinate D-ribonucleoside + phosphate in the cytosol. Nicotinate D-Ribonucleotide Phosphohydrolase (EC 3.1.3.-, 3.1.3.5), encoded by F434_RS28215 or F434_RS38735 or F434_RS45875. Rhea 30938; KEGG R03346; MetaNetX MNXR102027.
- H+ + Nicotinate + alpha-D-Ribose 1-phosphate <-> Nicotinate D-ribonucleoside + phosphate in the cytosol. nucleotide phosphatase (EC 2.4.2.1), encoded by F434_RS30455 or (WP_001119748.1 or WP_000224864.1). MetaNetX MNXR3856.
- L-aspartate + O2 -> Hydrogen peroxide + H+ + Iminoaspartate in the cytosol. L-aspartate oxidase (EC 1.4.3.16), encoded by 1263410.4.1934.peg. MetaNetX MNXR81767.
- ATP + NAD+ -> ADP + H+ + NADP+ in the cytosol. NAD Kinase (EC 2.7.1.23), encoded by F434_RS40495. Rhea 18632; KEGG R00104; MetaNetX MNXR101882.
- dTTP + NAD+ -> dTDP + H+ + NADP+ in the cytosol. NAD kinase (dTTP) (EC 2.7.1.23), encoded by F434_RS40495. MetaNetX MNXR94325.
- H2O + NADP+ -> NAD+ + phosphate in the cytosol. NADP phosphatase (EC 3.1.3.-, 3.1.3.1, 3.1.3.2), encoded by WP_000830109.1.
- ATP + H+ + NMN -> NAD+ + Diphosphate in the cytosol. nicotinamide-nucleotide adenylyltransferase (EC 2.7.7.1, 2.7.7.18), encoded by F434_RS45615 or F434_RS28920. Rhea 21363; KEGG R00137; MetaNetX MNXR95841.
- ADP + H+ + NMN -> ATP + N-Ribosylnicotinamide in the cytosol. NMN phosphatase (EC 3.1.3.2), encoded by F434_RS45615 or F434_RS45935. MetaNetX MNXR4644.
- phosphate + N-Ribosylnicotinamide <-> H+ + Nicotinamide + alpha-D-Ribose 1-phosphate in the cytosol. Purine-Nucleoside Phosphorylase (EC 2.4.2.-, 2.4.2.1), encoded by F434_RS30455 or F434_RS26580 or (WP_001119748.1 or WP_000224864.1). KEGG R02294; MetaNetX MNXR103048.
- H2O + Nicotinamide -> Nicotinate + Ammonium in the cytosol. nicotinamidase (EC 3.5.1.19), encoded by F434_RS43605. MetaNetX MNXR83458.
- NAD+ + NADPH <-> NADH + NADP+ in the cytosol. NAD(P) transhydrogenase (B-specific) (EC 1.6.1.1), encoded by (F434_RS38805 or WP_001120791.1) or F434_RS37095 or (WP_000014056.1 or F434_RS37090). MetaNetX MNXR3771.

Genes: WP_000989185.1, F434_RS33790, 1263410.4.1934.peg, F434_RS40495, WP_000830109.1, 1263410.4.4050.peg, WP_000970051.1, WP_000191407.1, F434_RS40170, F434_RS45615, F434_RS28920, F434_RS45935, F434_RS43605, 1263410.4.902.peg, F434_RS34995, WP_001193986.1, 1263410.4.3461.peg, F434_RS30455, WP_001119748.1, WP_000224864.1, F434_RS28215, F434_RS38735, F434_RS45875, F434_RS26580, 1263410.4.2879.peg, F434_RS38805, WP_001120791.1, F434_RS37095, WP_000014056.1, F434_RS37090

Subsystem: NAD metabolism